Pathway: Metabolic pathways - Terrihabitans soli (part 4 of 6)
KEGG pathway tso01100
Organism: Terrihabitans soli (Prokaryotes > Bacteria > Alphaproteobacteria > Terrihabitans)
Projected from a reference pathway through KEGG orthologs, so not all of it need apply to this organism.

Ubiquinone biosynthesis, prokaryotes, chorismate (+ polyprenyl-PP) => ubiquinol (module M00117, partly present):
7. 2-Methoxy-6-all-trans-polyprenyl-1,4-benzoquinol <=> 5-Methoxy-2-methyl-3-(all-trans-polyprenyl)benzene-1,4-diol. S-Adenosyl-L-methionine + 2-Methoxy-6-all-trans-polyprenyl-1,4-benzoquinol <=> S-Adenosyl-L-homocysteine + 5-Methoxy-2-methyl-3-(all-trans-polyprenyl)benzene-1,4-diol (R09737, EC 2.1.1.201). Catalysed by demethylmenaquinone methyltransferase / 2-methoxy-6-polyprenyl-1,4-benzoquinol methylase: ubiE (IZ6_31630).
8. 5-Methoxy-2-methyl-3-(all-trans-polyprenyl)benzene-1,4-diol <=> 3-Demethylubiquinol. Reaction R12067. No gene is listed for this step.
9. 3-Demethylubiquinol <=> Ubiquinol. S-Adenosyl-L-methionine + 3-Demethylubiquinol <=> S-Adenosyl-L-homocysteine + Ubiquinol (R12657, EC 2.1.1.64). Catalysed by 2-polyprenyl-6-hydroxyphenyl methylase / 3-demethylubiquinone-9 3-methyltransferase: ubiG.

Pyridoxal phosphate biosynthesis, erythrose-4P => pyridoxal-P (module M00124, partly present):
1. D-Erythrose 4-phosphate <=> 4-Phospho-D-erythronate. Reaction R01825. No gene is listed for this step.
2. 4-Phospho-D-erythronate <=> 2-Oxo-3-hydroxy-4-phosphobutanoate. Reaction R04210. No gene is listed for this step.
3. 2-Oxo-3-hydroxy-4-phosphobutanoate <=> O-Phospho-4-hydroxy-L-threonine. O-Phospho-4-hydroxy-L-threonine + 2-Oxoglutarate <=> 2-Oxo-3-hydroxy-4-phosphobutanoate + L-Glutamate (R05085, EC 2.6.1.52). Catalysed by phosphoserine aminotransferase: serC.
4. O-Phospho-4-hydroxy-L-threonine <=> 2-Amino-3-oxo-4-phosphonooxybutyrate. O-Phospho-4-hydroxy-L-threonine + NAD+ <=> 2-Amino-3-oxo-4-phosphonooxybutyrate + NADH + H+ (R05681, EC 1.1.1.262). Catalysed by 4-hydroxythreonine-4-phosphate dehydrogenase: pdxA (IZ6_11920), pdxA2 (IZ6_15880).
5. 2-Amino-3-oxo-4-phosphonooxybutyrate <=> 3-Amino-2-oxopropyl phosphate. 2-Amino-3-oxo-4-phosphonooxybutyrate <=> 3-Amino-2-oxopropyl phosphate + CO2 (R07406, EC 1.1.1.262). Catalysed by 4-hydroxythreonine-4-phosphate dehydrogenase: pdxA, pdxA2.
6. 3-Amino-2-oxopropyl phosphate <=> Pyridoxine phosphate. 3-Amino-2-oxopropyl phosphate + 1-Deoxy-D-xylulose 5-phosphate <=> Pyridoxine phosphate + Orthophosphate + 2 H2O (R05838, EC 2.6.99.2). Catalysed by pyridoxine 5-phosphate synthase: pdxJ (IZ6_12170).
7. Pyridoxine phosphate <=> Pyridoxal phosphate. Pyridoxine phosphate + Oxygen <=> Hydrogen peroxide + Pyridoxal phosphate (R00278, EC 1.4.3.5). Catalysed by pyridoxamine 5'-phosphate oxidase: pdxH (IZ6_09590).

Betaine degradation, bacteria, betaine => pyruvate (module M00975, partly present):
1. Betaine <=> N,N-Dimethylglycine. Reaction R13016. No gene is listed for this step.
2. N,N-Dimethylglycine <=> Sarcosine. Reaction R01564 or R01565 or R13028. No gene is listed for this step.
3. Sarcosine <=> Glycine. Sarcosine + H2O + Oxygen <=> Glycine + Formaldehyde + Hydrogen peroxide (R00610, EC 1.5.3.1). Catalysed by sarcosine oxidase, subunit alpha: soxA (IZ6_10260); sarcosine oxidase, subunit beta: IZ6_10280; sarcosine oxidase, subunit delta: IZ6_10270; sarcosine oxidase, subunit gamma: IZ6_10250. Alternatively: Sarcosine + Tetrahydrofolate + Oxygen <=> Glycine + 5,10-Methylenetetrahydrofolate + Hydrogen peroxide (R12967, EC 1.5.3.24). Catalysed by sarcosine oxidase, subunit alpha: soxA; sarcosine oxidase, subunit beta: IZ6_10280; sarcosine oxidase, subunit delta: IZ6_10270; sarcosine oxidase, subunit gamma: IZ6_10250.
4. Glycine <=> L-Serine. Reaction R00945 (glyA), as in step 1 of module M00346.
5. L-Serine <=> Pyruvate. L-Serine <=> Pyruvate + Ammonia (R00220, EC 4.3.1.19). Catalysed by threonine dehydratase: IZ6_13400.

Adenine ribonucleotide degradation, AMP => Urate (module M00958, partly present):
1. AMP <=> IMP. Reaction R00181. No gene is listed for this step.
2. IMP <=> Inosine. IMP + H2O <=> Inosine + Orthophosphate (R01126, EC 3.1.3.5). Catalysed by 5'/3'-nucleotidase: surE (IZ6_14470).
3. From the substrate of step 1: AMP <=> Adenosine. AMP + H2O <=> Adenosine + Orthophosphate (R00183, EC 3.1.3.5). Catalysed by 5'/3'-nucleotidase: surE.
4. Adenosine <=> Inosine. Adenosine + H2O <=> Inosine + Ammonia (R01560, EC 3.5.4.4). Catalysed by purine-nucleoside/S-methyl-5'-thioadenosine phosphorylase / adenosine deaminase: IZ6_08460.
5. Inosine <=> Hypoxanthine. Inosine + Orthophosphate <=> Hypoxanthine + alpha-D-Ribose 1-phosphate (R01863, EC 2.4.2.1). Catalysed by purine-nucleoside/S-methyl-5'-thioadenosine phosphorylase / adenosine deaminase: IZ6_08460.
6. Hypoxanthine <=> Xanthine. Reaction R01768 or R01769. No gene is listed for this step.
7. Xanthine <=> Urate. Reaction R02103 or R02107. No gene is listed for this step.

Methionine degradation (module M00035, partly present):
1. L-Methionine <=> S-Adenosyl-L-methionine. Orthophosphate + Diphosphate + S-Adenosyl-L-methionine <=> ATP + L-Methionine + H2O (R00177, EC 2.5.1.6). Catalysed by S-adenosylmethionine synthetase: metK (IZ6_00230).
2. S-Adenosyl-L-methionine <=> S-Adenosyl-L-homocysteine. S-Adenosyl-L-methionine + DNA cytosine <=> S-Adenosyl-L-homocysteine + 5-Methylcytosine in DNA (R04858, EC 2.1.1.37). Catalysed by DNA (cytosine-5)-methyltransferase 1: IZ6_07540, IZ6_12450.
3. S-Adenosyl-L-homocysteine <=> L-Homocysteine. S-Adenosyl-L-homocysteine + H2O <=> Adenosine + L-Homocysteine (R00192, EC 3.13.2.1). Catalysed by adenosylhomocysteinase: ahcY (IZ6_28480).
4. L-Serine + L-Homocysteine <=> L-Cystathionine. Reaction R01290. No gene is listed for this step.

CMP-KDO biosynthesis, ribulose-5P => CMP-KDO (module M00063, partly present):
1. D-Ribulose 5-phosphate <=> D-Arabinose 5-phosphate. D-Arabinose 5-phosphate <=> D-Ribulose 5-phosphate (R01530, EC 5.3.1.13). Catalysed by arabinose-5-phosphate isomerase: IZ6_05490.
2. D-Arabinose 5-phosphate <=> 3-Deoxy-D-manno-octulosonate 8-phosphate. 3-Deoxy-D-manno-octulosonate 8-phosphate + Orthophosphate <=> Phosphoenolpyruvate + D-Arabinose 5-phosphate + H2O (R03254, EC 2.5.1.55). Catalysed by 2-dehydro-3-deoxyphosphooctonate aldolase (KDO 8-P synthase): kdsA (IZ6_17790).
3. 3-Deoxy-D-manno-octulosonate 8-phosphate <=> 3-Deoxy-D-manno-octulosonate. Reaction R03350. No gene is listed for this step.
4. 3-Deoxy-D-manno-octulosonate <=> CMP-3-deoxy-D-manno-octulosonate. CTP + 3-Deoxy-D-manno-octulosonate <=> Diphosphate + CMP-3-deoxy-D-manno-octulosonate (R03351, EC 2.7.7.38). Catalysed by 3-deoxy-manno-octulosonate cytidylyltransferase (CMP-KDO synthetase): kdsB (IZ6_27530).

C1-unit interconversion, prokaryotes (module M00140, partly present):
1. Tetrahydrofolate <=> 5,10-Methylenetetrahydrofolate. Reaction R00945 (glyA), as in step 1 of module M00346.
2. 5,10-Methylenetetrahydrofolate <=> 5,10-Methenyltetrahydrofolate. 5,10-Methylenetetrahydrofolate + NADP+ <=> 5,10-Methenyltetrahydrofolate + NADPH (R01220, EC 1.5.1.5). Catalysed by methylenetetrahydrofolate dehydrogenase (NADP+) / methenyltetrahydrofolate cyclohydrolase: folD (IZ6_00860).
3. 5,10-Methenyltetrahydrofolate <=> 10-Formyltetrahydrofolate. 5,10-Methenyltetrahydrofolate + H2O <=> 10-Formyltetrahydrofolate + H+ (R01655, EC 3.5.4.9). Catalysed by methylenetetrahydrofolate dehydrogenase (NADP+) / methenyltetrahydrofolate cyclohydrolase: folD.
4. 10-Formyltetrahydrofolate <=> Tetrahydrofolate. Reaction R00943. No gene is listed for this step.

Isoleucine biosynthesis, pyruvate => 2-oxobutanoate (module M00535, partly present):
1. Pyruvate <=> (R)-2-Methylmalate. Reaction R07399. No gene is listed for this step.
2. (R)-2-Methylmalate <=> 2-Methylmaleate. (R)-2-Methylmalate <=> 2-Methylmaleate + H2O (R03896, EC 4.2.1.35). Catalysed by 3-isopropylmalate/(R)-2-methylmalate dehydratase large subunit: leuC2; 3-isopropylmalate/(R)-2-methylmalate dehydratase small subunit: leuD.
3. 2-Methylmaleate <=> D-erythro-3-Methylmalate. 2-Methylmaleate + H2O <=> D-erythro-3-Methylmalate (R03898, EC 4.2.1.35). Catalysed by 3-isopropylmalate/(R)-2-methylmalate dehydratase large subunit: leuC2; 3-isopropylmalate/(R)-2-methylmalate dehydratase small subunit: leuD.
4. D-erythro-3-Methylmalate <=> 2-Oxobutanoate. 2-Oxobutanoate + CO2 + NADH + H+ <=> D-erythro-3-Methylmalate + NAD+ (R00994, EC 1.1.1.85). Catalysed by 3-isopropylmalate dehydrogenase: leuB2.

Thiamine salvage pathway, HMP/HET => TMP (module M00899, partly present):
1. 5-(2-Hydroxyethyl)-4-methylthiazole <=> 4-Methyl-5-(2-phosphooxyethyl)thiazole. Reaction R04448. No gene is listed for this step.
2. New starting compound: 4-Amino-5-hydroxymethyl-2-methylpyrimidine <=> 4-Amino-2-methyl-5-(phosphooxymethyl)pyrimidine. ATP + 4-Amino-5-hydroxymethyl-2-methylpyrimidine <=> ADP + 4-Amino-2-methyl-5-(phosphooxymethyl)pyrimidine (R03471, EC 2.7.1.49). Catalysed by hydroxymethylpyrimidine/phosphomethylpyrimidine kinase: thiD.
3. 4-Amino-2-methyl-5-(phosphooxymethyl)pyrimidine <=> 4-Amino-5-hydroxymethyl-2-methylpyrimidine diphosphate. Reaction R04509 (thiD), as in step 7 of module M00895.
4. 4-Amino-5-hydroxymethyl-2-methylpyrimidine diphosphate + 4-Methyl-5-(2-phosphooxyethyl)thiazole <=> Thiamin monophosphate. 4-Amino-5-hydroxymethyl-2-methylpyrimidine diphosphate + 4-Methyl-5-(2-phosphooxyethyl)thiazole <=> Diphosphate + Thiamin monophosphate (R03223, EC 2.5.1.3). Catalysed by thiamine-phosphate pyrophosphorylase: IZ6_05880, thiE, thiE-2.

UDP-MurNAc biosynthesis, anhMurNAc => UDP-MurNAc (module M00996, partly present):
1. 1,6-Anhydro-N-acetyl-beta-muramate <=> N-Acetylmuramic acid 6-phosphate. ATP + 1,6-Anhydro-N-acetyl-beta-muramate + H2O <=> ADP + N-Acetylmuramic acid 6-phosphate (R12755, EC 2.7.1.170). Catalysed by anhydro-N-acetylmuramic acid kinase: anmK (IZ6_18210).
2. N-Acetylmuramic acid 6-phosphate <=> N-Acetylmuramate. Reaction R11785. No gene is listed for this step.
3. N-Acetylmuramate <=> N-Acetylmuramic acid alpha-1-phosphate. N-Acetylmuramate + ATP <=> N-Acetylmuramic acid alpha-1-phosphate + ADP (R11024, EC 2.7.1.221). Catalysed by N-acetylmuramate 1-kinase: IZ6_28500.
4. N-Acetylmuramic acid alpha-1-phosphate <=> UDP-N-acetylmuramate. N-Acetylmuramic acid alpha-1-phosphate + UTP <=> UDP-N-acetylmuramate + Diphosphate (R11025, EC 2.7.7.99). Catalysed by N-acetyl-alpha-D-muramate 1-phosphate uridylyltransferase: galF (IZ6_28510).

C10-C20 isoprenoid biosynthesis, bacteria (module M00364, partly present):
1. Dimethylallyl diphosphate + Isopentenyl diphosphate <=> Geranyl diphosphate. Dimethylallyl diphosphate + Isopentenyl diphosphate <=> Diphosphate + Geranyl diphosphate (R01658, EC 2.5.1.1). Catalysed by farnesyl diphosphate synthase: ispA (IZ6_27120).
2. Geranyl diphosphate + Isopentenyl diphosphate <=> trans,trans-Farnesyl diphosphate. Geranyl diphosphate + Isopentenyl diphosphate <=> Diphosphate + trans,trans-Farnesyl diphosphate (R02003, EC 2.5.1.10). Catalysed by farnesyl diphosphate synthase: ispA.
3. trans,trans-Farnesyl diphosphate + Isopentenyl diphosphate <=> Geranylgeranyl diphosphate. Reaction R02061. No gene is listed for this step.

Glycogen degradation, glycogen => glucose-6P (module M00855, partly present):
1. Starch <=> D-Glucose 1-phosphate. Starch + Orthophosphate <=> Amylose + D-Glucose 1-phosphate (R02111, EC 2.4.1.1). Catalysed by glycogen phosphorylase: glgP (IZ6_27110); 4-alpha-glucanotransferase: IZ6_27930.
2. D-Glucose 1-phosphate <=> D-Glucose 6-phosphate (R08639, EC 5.4.2.2). Catalysed by phosphomannomutase / phosphoglucomutase: IZ6_27760.

Guanine ribonucleotide degradation, GMP => Urate (module M00959, partly present):
1. GMP <=> Guanosine. GMP + H2O <=> Guanosine + Orthophosphate (R01227, EC 3.1.3.5). Catalysed by 5'/3'-nucleotidase: surE.
2. Guanosine <=> Guanine. Guanosine + Orthophosphate <=> Guanine + alpha-D-Ribose 1-phosphate (R02147, EC 2.4.2.1). Catalysed by purine-nucleoside/S-methyl-5'-thioadenosine phosphorylase / adenosine deaminase: IZ6_08460.
3. Guanine <=> Xanthine. Reaction R01676. No gene is listed for this step.
4. Xanthine <=> Urate. Reaction R02103 or R02107. No gene is listed for this step.

Further reactions:
* 3-Hydroxypropionyl-CoA <=> Propenoyl-CoA. 3-Hydroxypropionyl-CoA <=> Propenoyl-CoA + H2O (R03045, EC 4.2.1.17). Catalysed by 3-hydroxyacyl-CoA dehydrogenase / enoyl-CoA hydratase / 3-hydroxybutyryl-CoA epimerase: IZ6_16370.
* Catechol <=> 2-Hydroxymuconate semialdehyde. Catechol + Oxygen <=> 2-Hydroxymuconate semialdehyde (R00816, EC 1.13.11.2). Catalysed by catechol 2,3-dioxygenase: IZ6_17430.
* 4-Methylcatechol <=> 2-Hydroxy-5-methyl-cis,cis-muconic semialdehyde. 4-Methylcatechol + Oxygen <=> 2-Hydroxy-5-methyl-cis,cis-muconic semialdehyde (R05295, EC 1.13.11.2). Catalysed by catechol 2,3-dioxygenase: IZ6_17430.
* 2-Oxoglutarate <=> L-Glutamate. L-Glutamate + NADP+ + H2O <=> 2-Oxoglutarate + Ammonia + NADPH + H+ (R00248, EC 1.4.1.13). Catalysed by glutamate synthase (NADPH) large chain: gltB (IZ6_05410); glutamate synthase (NADPH) small chain: gltD (IZ6_05430).
* 5'-Methylthioadenosine <=> 5-Methylthio-D-ribose. 5'-Methylthioadenosine + H2O <=> Adenine + 5-Methylthio-D-ribose (R01401, EC 3.2.2.9). Catalysed by adenosylhomocysteine nucleosidase: IZ6_13360.
* 5'-Methylthioadenosine <=> S-Methyl-5-thio-D-ribose 1-phosphate. 5'-Methylthioadenosine + Orthophosphate <=> Adenine + S-Methyl-5-thio-D-ribose 1-phosphate (R01402, EC 2.4.2.28). Catalysed by purine-nucleoside/S-methyl-5'-thioadenosine phosphorylase / adenosine deaminase: IZ6_08460.
* Geranylgeranyl diphosphate <=> Prephytoene diphosphate. 2 Geranylgeranyl diphosphate <=> Diphosphate + Prephytoene diphosphate (R02065, EC 2.5.1.32). Catalysed by 15-cis-phytoene synthase: IZ6_17980.
* Prephytoene diphosphate <=> 15-cis-Phytoene. Prephytoene diphosphate <=> Diphosphate + 15-cis-Phytoene (R04218, EC 2.5.1.32). Catalysed by 15-cis-phytoene synthase: IZ6_17980.
* Phosphoenolpyruvate <=> Pyruvate. ATP + Pyruvate <=> ADP + Phosphoenolpyruvate (R00200, EC 2.7.1.40). Catalysed by pyruvate kinase: IZ6_02670.
* (5S,6S)-6-Amino-5-hydroxycyclohexa-1,3-diene-1-carboxylate <=> (1R,6S)-6-Amino-5-oxocyclohex-2-ene-1-carboxylate (R09707, EC 5.3.3.17). Catalysed by trans-2,3-dihydro-3-hydroxyanthranilate isomerase: IZ6_21060.
* 5-Oxopentanoate <=> Glutarate. 5-Oxopentanoate + NAD+ + H2O <=> Glutarate + NADH + H+ (R02401, EC 1.2.1.20). Catalysed by succinate-semialdehyde dehydrogenase / glutarate-semialdehyde dehydrogenase: IZ6_03320, IZ6_06800, gabD (IZ6_29310).
* (S)-2-Hydroxyglutarate <=> 2-Oxoglutarate. (S)-2-Hydroxyglutarate + Quinone <=> 2-Oxoglutarate + Hydroquinone (R12217, EC 1.1.5.13). Catalysed by (S)-2-hydroxyglutarate dehydrogenase: IZ6_26690.
* Hydrogenobyrinate a,c diamide <=> Cob(II)yrinate a,c diamide. Hydrogenobyrinate a,c diamide + Cobalt ion + ATP + H2O <=> Cob(II)yrinate a,c diamide + Orthophosphate + ADP + H+ (R05227, EC 6.6.1.2). Catalysed by cobaltochelatase CobS: cobS (IZ6_03140); cobaltochelatase CobT: cobT (IZ6_03150).
* 2-Phosphoglycolate <=> Glycolate. 2-Phosphoglycolate + H2O <=> Glycolate + Orthophosphate (R01334, EC 3.1.3.18). Catalysed by phosphoglycolate phosphatase: gph (IZ6_11160), IZ6_19080, IZ6_23360.
* Glycolate + Oxygen <=> Glyoxylate + Hydrogen peroxide (R00475, EC 1.1.3.15). Catalysed by glycolate dehydrogenase FAD-linked subunit: IZ6_29910; glycolate dehydrogenase FAD-binding subunit: IZ6_29920; glycolate dehydrogenase iron-sulfur subunit: glcF (IZ6_29930).
* Glyoxylate + L-Glutamate <=> 2-Oxoglutarate + Glycine. Glycine + 2-Oxoglutarate <=> Glyoxylate + L-Glutamate (R00372, EC 2.6.1.44). Catalysed by alanine-glyoxylate transaminase / serine-glyoxylate transaminase / serine-pyruvate transaminase: IZ6_03910.
* Glyoxylate <=> Glycine. L-Alanine + Glyoxylate <=> Pyruvate + Glycine (R00369, EC 2.6.1.44). Catalysed by alanine-glyoxylate transaminase / serine-glyoxylate transaminase / serine-pyruvate transaminase: IZ6_03910.
* Glycine <=> Ammonia. Glycine + Tetrahydrofolate + NAD+ <=> 5,10-Methylenetetrahydrofolate + Ammonia + CO2 + NADH + H+ (R01221, EC 1.4.1.27). Catalysed by dihydrolipoyl dehydrogenase: lpdA, IZ6_17660.
* Demethylmenaquinol <=> Menaquinol. Demethylmenaquinol + S-Adenosyl-L-methionine <=> Menaquinol + S-Adenosyl-L-homocysteine (R09736, EC 2.1.1.163). Catalysed by demethylmenaquinone methyltransferase / 2-methoxy-6-polyprenyl-1,4-benzoquinol methylase: ubiE.
* Cob(II)yrinate a,c diamide <=> Adenosyl cobyrinate a,c diamide. 2 ATP + 2 Cob(II)yrinate a,c diamide + [Reduced NADPH---hemoprotein reductase] <=> 2 Triphosphate + 2 Adenosyl cobyrinate a,c diamide + [Oxidized NADPH---hemoprotein reductase] (R12184, EC 2.5.1.17). Catalysed by cob(I)alamin adenosyltransferase: IZ6_29960.
* 5-Carboxy-2-pentenoyl-CoA <=> (3S)-3-Hydroxyadipyl-CoA. 5-Carboxy-2-pentenoyl-CoA + H2O <=> (3S)-3-Hydroxyadipyl-CoA (R06942, EC 4.2.1.17). Catalysed by 3-hydroxyacyl-CoA dehydrogenase / enoyl-CoA hydratase / 3-hydroxybutyryl-CoA epimerase: IZ6_16370.
* (3S)-3-Hydroxyadipyl-CoA <=> 3-Oxoadipyl-CoA. (3S)-3-Hydroxyadipyl-CoA + NAD+ <=> 3-Oxoadipyl-CoA + NADH + H+ (R06941, EC 1.1.1.157, 1.1.1.35). Catalysed by 3-hydroxybutyryl-CoA dehydrogenase: hbdA (IZ6_03020); 3-hydroxyacyl-CoA dehydrogenase / enoyl-CoA hydratase / 3-hydroxybutyryl-CoA epimerase: IZ6_16370.
* Coproporphyrin III <=> Fe-coproporphyrin III. Fe-coproporphyrin III + 2 H+ <=> Coproporphyrin III + Fe2+ (R11329, EC 4.99.1.9). Catalysed by protoporphyrin/coproporphyrin ferrochelatase: hemH.
* L-Leucine <=> 4-Methyl-2-oxopentanoate. L-Leucine + 2-Oxoglutarate <=> 4-Methyl-2-oxopentanoate + L-Glutamate (R01090, EC 2.6.1.42). Catalysed by branched-chain amino acid aminotransferase: IZ6_08580.
* Oxaloacetate <=> L-Aspartate. L-Aspartate + 2-Oxoglutarate <=> Oxaloacetate + L-Glutamate (R00355, EC 2.6.1.1). Catalysed by aspartate aminotransferase: aatA3 (IZ6_21810).
* Glycine <=> 5-Aminolevulinate. Succinyl-CoA + Glycine <=> 5-Aminolevulinate + CoA + CO2 (R00830, EC 2.3.1.37). Catalysed by 5-aminolevulinate synthase: IZ6_26160.
* N-Acetyl-L-citrulline <=> L-Citrulline. N-Acetyl-L-citrulline + H2O <=> Acetate + L-Citrulline (R09107, EC 3.5.1.16). Catalysed by acetylornithine deacetylase: IZ6_13880, IZ6_26880.
* Anthraniloyl-CoA <=> 2-Methylquinolin-4-ol. Anthraniloyl-CoA + 2 Malonyl-CoA <=> 2-Methylquinolin-4-ol + 3 CO2 + 3 CoA (R12049, EC 2.3.1.-). Catalysed by acyl carrier protein: acpP (IZ6_15820).
* Indoleglycerol phosphate <=> Indole. Indoleglycerol phosphate <=> Indole + D-Glyceraldehyde 3-phosphate (R02340, EC 4.2.1.20). Catalysed by tryptophan synthase alpha chain: trpA; tryptophan synthase beta chain: trpB.
* Acetate <=> Acetyl-CoA. ATP + Acetate + CoA <=> AMP + Diphosphate + Acetyl-CoA (R00235, EC 6.2.1.1). Catalysed by acetyl-CoA synthetase: acsA (IZ6_02440).
* 2-Amino-3-carboxymuconate semialdehyde <=> 2-Aminomuconate semialdehyde. 2-Amino-3-carboxymuconate semialdehyde <=> 2-Aminomuconate semialdehyde + CO2 (R04323, EC 4.1.1.45). Catalysed by aminocarboxymuconate-semialdehyde decarboxylase: IZ6_03610, IZ6_06830, IZ6_06860.
* 5,10-Methylenetetrahydrofolate <=> 5-Methyltetrahydrofolate. 5-Methyltetrahydrofolate + NAD+ <=> 5,10-Methylenetetrahydrofolate + NADH + H+ (R07168, EC 1.5.1.54). Catalysed by methylenetetrahydrofolate reductase (NADH): IZ6_22090.
* 3-Ureidopropionate <=> beta-Alanine. 3-Ureidopropionate + H2O <=> beta-Alanine + CO2 + Ammonia (R00905, EC 3.5.1.6). Catalysed by beta-ureidopropionase / N-carbamoyl-L-amino-acid hydrolase: amaB (IZ6_29680).
* (R)-3-Ureidoisobutyrate <=> (R)-3-Amino-2-methylpropanoate. (R)-3-Ureidoisobutyrate + H2O <=> (R)-3-Amino-2-methylpropanoate + CO2 + Ammonia (R04666, EC 3.5.1.6). Catalysed by beta-ureidopropionase / N-carbamoyl-L-amino-acid hydrolase: amaB.
* (S)-Allantoin <=> Allantoate. (S)-Allantoin + H2O <=> Allantoate (R02425, EC 3.5.2.5). Catalysed by allantoinase: IZ6_29690.
* Maleic acid <=> Fumarate (R01087, EC 5.2.1.1). Catalysed by maleate isomerase: IZ6_13930.
* Amylose <=> Starch (R02110, EC 2.4.1.18). Catalysed by 1,4-alpha-glucan branching enzyme: glgB (IZ6_27900).
* Starch <=> Maltodextrin. Starch + n H2O <=> (n+1) Maltodextrin (R11261, EC 3.2.1.68). Catalysed by isoamylase: IZ6_27940.
* L-Threonine <=> 2-Oxobutanoate. L-Threonine <=> 2-Oxobutanoate + Ammonia (R00996, EC 4.3.1.19). Catalysed by threonine dehydratase: IZ6_13400.
* S-Adenosyl-L-homocysteine <=> S-Ribosyl-L-homocysteine. S-Adenosyl-L-homocysteine + H2O <=> S-Ribosyl-L-homocysteine + Adenine (R00194, EC 3.2.2.9). Catalysed by adenosylhomocysteine nucleosidase: IZ6_13360.
* Ammonia <=> L-Glutamine. ATP + L-Glutamate + Ammonia <=> ADP + Orthophosphate + L-Glutamine (R00253, EC 6.3.1.2). Catalysed by glutamine synthetase: glnA (IZ6_14590), IZ6_22390, glnA2 (IZ6_25810), IZ6_30560.
* (2R)-3-Sulfolactate <=> 3-Sulfopyruvate. (2R)-3-Sulfolactate + NAD+ <=> 3-Sulfopyruvate + NADH + H+ (R07136, EC 1.1.1.337, 1.1.1.37). Catalysed by malate dehydrogenase: mdh_1; L-2-hydroxycarboxylate dehydrogenase (NAD+): mdh_2 (IZ6_03830).
* L-Aspartate 4-semialdehyde <=> L-2,4-Diaminobutanoate. L-Glutamate + L-Aspartate 4-semialdehyde <=> 2-Oxoglutarate + L-2,4-Diaminobutanoate (R06977, EC 2.6.1.76). Catalysed by diaminobutyrate-2-oxoglutarate transaminase: ectB (IZ6_20380).
* L-Tyrosine <=> 3-(4-Hydroxyphenyl)pyruvate. L-Tyrosine + 2-Oxoglutarate <=> 3-(4-Hydroxyphenyl)pyruvate + L-Glutamate (R00734, EC 2.6.1.1, 2.6.1.9). Catalysed by aspartate aminotransferase: aatA3; histidinol-phosphate aminotransferase: hisC2.
* 3-Oxopropanoate <=> Acetyl-CoA. 3-Oxopropanoate + CoA + NAD+ <=> Acetyl-CoA + CO2 + NADH + H+ (R00705, EC 1.2.1.18, 1.2.1.27). Catalysed by malonate-semialdehyde dehydrogenase (acetylating) / methylmalonate-semialdehyde dehydrogenase: IZ6_01370.
* 3-Oxopropanoate <=> Acetyl-CoA. 3-Oxopropanoate + CoA + NADP+ <=> Acetyl-CoA + CO2 + NADPH + H+ (R00706, EC 1.2.1.18). Catalysed by malonate-semialdehyde dehydrogenase (acetylating) / methylmalonate-semialdehyde dehydrogenase: IZ6_01370.
* D-Glucose 1-phosphate <=> CDP-glucose. CTP + D-Glucose 1-phosphate <=> Diphosphate + CDP-glucose (R00956, EC 2.7.7.33). Catalysed by glucose-1-phosphate cytidylyltransferase: rfbF (IZ6_26470).
* L-Histidine <=> Hercynine. L-Histidine + 3 S-Adenosyl-L-methionine + H+ <=> Hercynine + 3 S-Adenosyl-L-homocysteine (R01169, EC 2.1.1.44). Catalysed by L-histidine Nalpha-methyltransferase: IZ6_30890.
* 1D-myo-Inositol 3-phosphate <=> myo-Inositol. 1D-myo-Inositol 3-phosphate + H2O <=> myo-Inositol + Orthophosphate (R01187, EC 3.1.3.25). Catalysed by myo-inositol-1(or 4)-monophosphatase: suhB (IZ6_05860), IZ6_24080.
* Agmatine <=> Putrescine. Agmatine + H2O <=> Putrescine + Urea (R01157, EC 3.5.3.11). Catalysed by agmatinase: IZ6_12690, IZ6_16220.
* gamma-L-Glutamylputrescine <=> gamma-Glutamyl-gamma-aminobutyraldehyde. gamma-L-Glutamylputrescine + H2O + Oxygen <=> gamma-Glutamyl-gamma-aminobutyraldehyde + Ammonia + Hydrogen peroxide (R07415, EC 1.4.3.-). Catalysed by gamma-glutamylputrescine oxidase: IZ6_25820.
* Dihydrolipoylprotein <=> Lipoylprotein. Dihydrolipoylprotein + NAD+ <=> Lipoylprotein + NADH + H+ (R03815, EC 1.8.1.4). Catalysed by dihydrolipoyl dehydrogenase: lpdA, IZ6_17660.
* UDP-alpha-D-galactose <=> UDP-glucose. UDP-glucose <=> UDP-alpha-D-galactose (R00291, EC 5.1.3.2). Catalysed by UDP-glucose 4-epimerase: IZ6_05460.
* 2-Oxo-2,3-dihydrofuran-5-acetate <=> 3-Oxoadipate. 2-Oxo-2,3-dihydrofuran-5-acetate + H2O <=> 3-Oxoadipate (R02991, EC 3.1.1.24). Catalysed by 3-oxoadipate enol-lactonase: pcaD_1 (IZ6_06840), pcaD_2 (IZ6_16650).
* 1-Acyl-sn-glycerol 3-phosphate <=> Phosphatidate. Phosphatidate + CoA <=> 1-Acyl-sn-glycerol 3-phosphate + Acyl-CoA (R02241, EC 2.3.1.51). Catalysed by 1-acyl-sn-glycerol-3-phosphate acyltransferase: plsC (IZ6_02860).
* (S)-1-Pyrroline-5-carboxylate <=> L-Proline. L-Proline + NAD+ <=> (S)-1-Pyrroline-5-carboxylate + NADH + H+ (R01248, EC 1.5.1.2). Catalysed by pyrroline-5-carboxylate reductase: proC.
* Prephenate <=> Phenylpyruvate. Prephenate <=> Phenylpyruvate + H2O + CO2 (R01373, EC 4.2.1.51). Catalysed by prephenate dehydratase: pheA (IZ6_27520).
* Phenylpyruvate <=> L-Phenylalanine. L-Phenylalanine + 2-Oxoglutarate <=> Phenylpyruvate + L-Glutamate (R00694, EC 2.6.1.1, 2.6.1.9). Catalysed by aspartate aminotransferase: aatA3; histidinol-phosphate aminotransferase: hisC2.
* Prephenate <=> 3-(4-Hydroxyphenyl)pyruvate. Prephenate + NAD+ <=> 3-(4-Hydroxyphenyl)pyruvate + CO2 + NADH + H+ (R01728, EC 1.3.1.12). Catalysed by cyclohexadieny/prephenate dehydrogenase: tyrC (IZ6_02830).
* Succinate semialdehyde <=> Succinate. Succinate semialdehyde + NAD+ + H2O <=> Succinate + NADH + H+ (R00713, EC 1.2.1.16). Catalysed by succinate-semialdehyde dehydrogenase / glutarate-semialdehyde dehydrogenase: IZ6_03320, IZ6_06800, gabD.
* Succinate semialdehyde <=> Succinate. Succinate semialdehyde + NADP+ + H2O <=> Succinate + NADPH + H+ (R00714, EC 1.2.1.16, 1.2.1.79). Catalysed by succinate-semialdehyde dehydrogenase / glutarate-semialdehyde dehydrogenase: IZ6_03320, IZ6_06800, gabD.
* L-Arogenate <=> L-Tyrosine. L-Arogenate + NAD+ <=> L-Tyrosine + CO2 + NADH + H+ (R00732, EC 1.3.1.43). Catalysed by cyclohexadieny/prephenate dehydrogenase: tyrC.
* 4,5-Dihydroxyphthalate <=> 3,4-Dihydroxybenzoate. 4,5-Dihydroxyphthalate <=> 3,4-Dihydroxybenzoate + CO2 (R01635, EC 4.1.1.55). Catalysed by 4,5-dihydroxyphthalate decarboxylase: IZ6_03430, IZ6_06900.
* L-Arogenate <=> L-Phenylalanine. L-Arogenate <=> L-Phenylalanine + H2O + CO2 (R00691, EC 4.2.1.51). Catalysed by prephenate dehydratase: pheA.
* L-Ornithine <=> Putrescine. L-Ornithine <=> Putrescine + CO2 (R00670, EC 4.1.1.17). Catalysed by ornithine decarboxylase: speF (IZ6_05080), IZ6_08760.
* N-Acylsphingosine <=> Glucosylceramide. UDP-glucose + N-Acylsphingosine <=> UDP + Glucosylceramide (R01497, EC 2.4.1.80). Catalysed by ceramide glucosyltransferase: IZ6_06980.
* Ubiquinone + NADH + H+ => Ubiquinol + NAD+. Ubiquinone + NADH + H+ + 4 H+ <=> Ubiquinol + NAD+ + 4 H+ (R11945, EC 7.1.1.2). Catalysed by NADH-quinone oxidoreductase subunit A: nuoA (IZ6_14760); NADH-quinone oxidoreductase subunit B: nuoB (IZ6_14770); NADH-quinone oxidoreductase subunit C: nuoC (IZ6_14780); NADH-quinone oxidoreductase subunit D: nuoD1 (IZ6_14790); NADH-quinone oxidoreductase subunit E: IZ6_14800; NADH-quinone oxidoreductase subunit F: nuoF_2 (IZ6_14810); NADH-quinone oxidoreductase subunit G: nuoG1 (IZ6_14820); NADH-quinone oxidoreductase subunit H: nuoH1 (IZ6_14830); NADH-quinone oxidoreductase subunit I: nuoI (IZ6_14840); NADH-quinone oxidoreductase subunit J: IZ6_14850; NADH-quinone oxidoreductase subunit K: nuoK (IZ6_14860); NADH-quinone oxidoreductase subunit L: IZ6_14870; NADH-quinone oxidoreductase subunit M: IZ6_14880; NADH-quinone oxidoreductase subunit N: nuoN2 (IZ6_14890).
* D-Ribose 5-phosphate <=> 5-Phospho-alpha-D-ribose 1-diphosphate. ATP + D-Ribose 5-phosphate <=> AMP + 5-Phospho-alpha-D-ribose 1-diphosphate (R01049, EC 2.7.6.1). Catalysed by ribose-phosphate pyrophosphokinase: prsA (IZ6_08440).
* 2-Oxoadipate <=> Glutaryl-CoA. 2-Oxoadipate + CoA + NAD+ <=> Glutaryl-CoA + CO2 + NADH + H+ (R01933, EC 1.2.1.-). Catalysed by dihydrolipoyl dehydrogenase: lpdA, IZ6_17660; 2-oxoglutarate dehydrogenase E2 component (dihydrolipoamide succinyltransferase): sucB.
* Malonyl-[acyl-carrier protein] + Hexadecanoyl-[acp] <=> 3-Oxostearoyl-[acp]. Hexadecanoyl-[acp] + Malonyl-[acyl-carrier protein] <=> 3-Oxostearoyl-[acp] + Acyl-carrier protein + CO2 (R07762, EC 2.3.1.179, 2.3.1.41). Catalysed by 3-oxoacyl-[acyl-carrier-protein] synthase I: fabB; 3-oxoacyl-[acyl-carrier-protein] synthase II: fabF.
* 3-Oxostearoyl-[acp] <=> (3R)-3-Hydroxyoctadecanoyl-[acyl-carrier protein]. 3-Oxostearoyl-[acp] + NADPH + H+ <=> (3R)-3-Hydroxyoctadecanoyl-[acyl-carrier protein] + NADP+ (R07763, EC 1.1.1.100). Catalysed by 3-oxoacyl-[acyl-carrier protein] reductase: IZ6_03460, IZ6_06490, fabG_1, fabG_2, fabG_3, IZ6_12660, IZ6_13460, fabG_4, IZ6_19760, IZ6_21650, IZ6_24330.
* (3R)-3-Hydroxyoctadecanoyl-[acyl-carrier protein] <=> (2E)-Octadecenoyl-[acp]. (3R)-3-Hydroxyoctadecanoyl-[acyl-carrier protein] <=> (2E)-Octadecenoyl-[acp] + H2O (R07764, EC 2.3.1.-, 4.2.1.-). Catalysed by 3-hydroxyacyl-[acyl-carrier-protein] dehydratase: fabZ.
* (2E)-Octadecenoyl-[acp] <=> Octadecanoyl-[acyl-carrier protein]. (2E)-Octadecenoyl-[acp] + NADH + H+ <=> Octadecanoyl-[acyl-carrier protein] + NAD+ (R07765, EC 1.3.1.9). Catalysed by enoyl-[acyl-carrier protein] reductase I: IZ6_00090, IZ6_09620.
* Retinol <=> Retinal. Retinol + NAD+ <=> Retinal + NADH + H+ (R02124, EC 1.1.1.1). Catalysed by S-(hydroxymethyl)glutathione dehydrogenase / alcohol dehydrogenase: IZ6_18930.
* CoA <=> Acyl-carrier protein. CoA + Apo-[acyl-carrier protein] <=> Adenosine 3',5'-bisphosphate + Acyl-carrier protein (R01625, EC 2.7.8.7, 2.7.8.-). Catalysed by holo-[acyl-carrier protein] synthase: acpS (IZ6_12180); 4'-phosphopantetheinyl transferase: IZ6_20370.
* Pantetheine 4'-phosphate <=> Dephospho-CoA. Dephospho-CoA + H2O <=> Pantetheine 4'-phosphate + AMP (R03036, EC 3.6.1.9). Catalysed by nucleoside triphosphate diphosphatase: mazG (IZ6_17480).
* Acetoacetyl-CoA <=> (S)-3-Hydroxybutanoyl-CoA. (S)-3-Hydroxybutanoyl-CoA + NADP+ <=> Acetoacetyl-CoA + NADPH + H+ (R01976, EC 1.1.1.157). Catalysed by 3-hydroxybutyryl-CoA dehydrogenase: hbdA.
* (S)-3-Hydroxybutanoyl-CoA <=> (R)-3-Hydroxybutanoyl-CoA (R03276, EC 5.1.2.3). Catalysed by 3-hydroxyacyl-CoA dehydrogenase / enoyl-CoA hydratase / 3-hydroxybutyryl-CoA epimerase: IZ6_16370.
* 3-Oxopropanoate <=> beta-Alanine. L-Alanine + 3-Oxopropanoate <=> Pyruvate + beta-Alanine (R00907, EC 2.6.1.18). Catalysed by beta-alanine--pyruvate transaminase: bioA (IZ6_01360).
* Methylmalonate <=> (R)-Methylmalonyl-CoA. Methylmalonate + CoA + ATP <=> (R)-Methylmalonyl-CoA + AMP + Diphosphate (R03383, EC 6.2.1.-). Catalysed by malonyl-CoA/methylmalonyl-CoA synthetase: IZ6_21880.
* 2,5-Dichloro-4-oxohex-2-enedioate <=> 2,5-Dichloro-carboxymethylenebut-2-en-4-olide. 2,5-Dichloro-carboxymethylenebut-2-en-4-olide + H2O <=> 2,5-Dichloro-4-oxohex-2-enedioate (R06835, EC 3.1.1.45). Catalysed by carboxymethylenebutenolidase: IZ6_24300.
* L-Glutamate <=> L-Glutamine. L-Glutamine + H2O <=> L-Glutamate + Ammonia (R00256, EC 3.5.1.2, 6.3.5.5). Catalysed by carbamoyl-phosphate synthase large subunit: carB; carbamoyl-phosphate synthase small subunit: carA; phosphoribosylformylglycinamidine synthase subunit PurQ / glutaminase: purQ.
* L-Glutamate <=> D-Glutamate (R00260, EC 5.1.1.3). Catalysed by glutamate racemase: murI (IZ6_22110).
* 2-Oxoglutarate <=> L-Glutamate. 2 L-Glutamate + NADP+ <=> L-Glutamine + 2-Oxoglutarate + NADPH + H+ (R00114, EC 1.4.1.13). Catalysed by glutamate synthase (NADPH) large chain: gltB; glutamate synthase (NADPH) small chain: gltD.
* L-Glutamate <=> (S)-1-Pyrroline-5-carboxylate. (S)-1-Pyrroline-5-carboxylate + NAD+ + 2 H2O <=> L-Glutamate + NADH + H+ (R00707, EC 1.2.1.88). Catalysed by RHH-type transcriptional regulator, proline utilization regulon repressor / proline dehydrogenase / delta 1-pyrroline-5-carboxylate dehydrogenase: IZ6_05200.
* 2-Oxoglutarate <=> L-Glutamate. L-Glutamate + NAD+ + H2O <=> 2-Oxoglutarate + Ammonia + NADH + H+ (R00243, EC 1.4.1.2). Catalysed by glutamate dehydrogenase: IZ6_02340.
* Glyoxylate <=> 2-Hydroxy-3-oxopropanoate. 2 Glyoxylate <=> 2-Hydroxy-3-oxopropanoate + CO2 (R00013, EC 4.1.1.47). Catalysed by tartronate-semialdehyde synthase: IZ6_02580.
* (4R)-4-Hydroxy-2-oxoglutarate <=> L-erythro-4-Hydroxyglutamate. L-erythro-4-Hydroxyglutamate + 2-Oxoglutarate <=> (4R)-4-Hydroxy-2-oxoglutarate + L-Glutamate (R05052, EC 2.6.1.1). Catalysed by aspartate aminotransferase: aatA3.
